One subsystem of Generated by homology with MetaCyc database (JunGeng/Microbiota-D3), a genome-scale metabolic model of an organism or community that the file does not name: 4 reactions and 6 genes.

reaction | equation | compartment | EC | gene rule | PMID
mutarotase;galactose-1-epimerase;Aldose 1-epimerase;aldose-1-epimerase | beta-D-galactopyranose ⇌ alpha-D-galactopyranose | system | 5.1.3.3 | WP_003528181.1 or WP_003529204.1 | -
galactokinase | alpha-D-galactopyranose + ATP ⇌ ADP + alpha-D-galactose 1-phosphate + H+ | system | 2.7.1.6 | WP_003531577.1 | -
UDP-glucose 4-epimerase;UDP-galactose 4-epimerase;UDP-D-glucose/UDP-D-galactose 4-epimerase;UDP-glucose-4-epimerase | UDP-alpha-D-glucose ⇌ UDP-alpha-D-galactose | system | 5.1.3.2 | WP_003530610.1 | -
phosphoglucomutase;alpha-phosphoglucomutase | alpha-D-glucopyranose 1-phosphate ⇌ D-glucose-6-phosphate | system | 5.4.2.2 | WP_003531465.1 or WP_022235856.1 | -

Subsystem: D-galactose degradation V (Leloir pathway)